Streptomycin biosynthesis - Bordetella holmesii 44057
KEGG pathway bhm00521
Organism: Bordetella holmesii 44057 (Prokaryotes > Bacteria > Betaproteobacteria > Bordetella)
Genes are placed on KEGG's reference pathway by orthology. The organism may not use every step.
Only part of this genome's gene assignments is listed here.
Class: Metabolism > Biosynthesis of other secondary metabolites

dTDP-L-Rha biosynthesis, Glc-1P => dTDP-L-Rha (module M00793, complete in this genome)
1. D-Glucose 1-phosphate => dTDP-glucose. dTTP + D-Glucose 1-phosphate <=> Diphosphate + dTDP-glucose (R02328, EC 2.7.7.24). Catalysed by glucose-1-phosphate thymidylyltransferase: rfbA (D558_1288).
2. dTDP-glucose => dTDP-4-oxo-6-deoxy-D-glucose. dTDP-glucose <=> dTDP-4-oxo-6-deoxy-D-glucose + H2O (R06513, EC 4.2.1.46). Catalysed by dTDP-glucose 4,6-dehydratase: rfbB (D558_1290).
3. dTDP-4-oxo-6-deoxy-D-glucose <=> dTDP-4-dehydro-beta-L-rhamnose (R06514, EC 5.1.3.13). Catalysed by dTDP-4-dehydrorhamnose 3,5-epimerase: rfbC (D558_1287).
4. dTDP-4-dehydro-beta-L-rhamnose => dTDP-L-rhamnose. dTDP-L-rhamnose + NADP+ <=> dTDP-4-dehydro-beta-L-rhamnose + NADPH + H+ (R02777, EC 1.1.1.133). Catalysed by dTDP-4-dehydrorhamnose reductase: rfbD (D558_1289).

Further reactions
  D-Glucose 1-phosphate <=> D-Glucose 6-phosphate (R08639, EC 5.4.2.2). Catalysed by phosphomannomutase / phosphoglucomutase: D558_0466.

Modules complete in this genome
  dTDP-L-Rha biosynthesis, Glc-1P => dTDP-L-Rha (M00793)
